Pyruvate metabolism in an organism or community that the file does not name
Subsystem of SRR9219915.asm1 (Gibbons-Lab/2021_microbiome_course_data), a genome-scale metabolic model of an organism or community that the file does not name. It holds 11 reactions and 13 genes.
The model file names no subsystems; reactions are grouped by the subsystem or pathway that their identifiers have in BiGG, VMH, KEGG or MetaCyc, so a group may be only a fragment of its pathway.

reaction | equation | compartment | EC | gene rule | PMID
ACKr: Acetate kinase | Acetate + ATP ⇌ Acetyl phosphate + ADP | cytosol | 2.7.2.1, 2.7.2.15 | k141_27_316 or k141_27_500 | -
PTAr: Phosphotransacetylase | Acetyl-CoA + Phosphate ⇌ Acetyl phosphate + CoA | cytosol | 2.3.1.8 | k141_27_317 | -
ALCD22_L: Alcohol dehydrogenase (L-lactaldehyde) | L-Lactaldehyde + NAD+ ⇌ H+ + Methylglyoxal + NADH | cytosol | 1.1.1.21, 1.1.1.6, 1.1.1.78 | k141_27_188 | -
ALR3: Aldose reductase (acetol) | Acetol cytosol + H+ + NADPH → (S)-Propane-1,2-diol + NADP+ | cytosol | - | k141_17_343 or k141_29_45 | -
LacR: Lactate racemase | L-Lactate ⇌ D-Lactate | cytosol | 5.1.2.1 | k141_9_144 | -
LDH_D: D-lactate dehydrogenase | D-Lactate + NAD+ ⇌ H+ + NADH + Pyruvate | cytosol | 1.1.1.28 | k141_17_331 | -
PFL: Pyruvate formate lyase | CoA + Pyruvate → Acetyl-CoA + Formate | cytosol | 2.3.1.54 | k141_9_17 or (k141_9_16 and k141_9_17) | -
ACALD: Acetaldehyde dehydrogenase (acetylating) | Acetaldehyde + CoA + NAD+ ⇌ Acetyl-CoA + H+ + NADH | cytosol | 1.2.1.10 | k141_17_343 or k141_27_510 | -
NAabcO: Sodium transport out via ABC system | ATP [cytosol] + H2O [cytosol] + Sodium [cytosol] → ADP [cytosol] + H+ [cytosol] + Sodium [extracellular space] + Phosphate [cytosol] | several | 3.6.3.15, 3.6.3.7 | k141_9_74 | -
ALCD2ir: Alcohol dehydrogenase  reverse rxn  acetaldehyde   ethanol | Acetaldehyde + H+ + NADH ⇌ Ethanol + NAD+ | cytosol | 1.1.1.1, 1.1.1.71 | k141_17_430 or k141_27_188 | -
ALCD2x: Alcohol dehydrogenase (ethanol) | Ethanol + NAD+ ⇌ Acetaldehyde + H+ + NADH | cytosol | 1.1.1.1, 1.1.1.71 | k141_17_343 or k141_17_430 or k141_27_188 or k141_27_510 | -

Genes: k141_17_343, k141_27_510, k141_27_316, k141_27_500, k141_27_188, k141_17_430, k141_29_45, k141_17_331, k141_9_144, k141_9_74, k141_9_17, k141_9_16, k141_27_317